Vitamin B2 metabolism in Staphylococcus aureus M0943
Subsystem of AGORA2 Staphylococcus aureus M0943, a genome-scale metabolic model of Staphylococcus aureus M0943, version 2.01. It holds 14 reactions and 13 genes.

1. 3,4-Dihydroxy-2-butanone-4-phosphate synthase, EC 4.1.99.12
   D-ribulose 5-phosphate(2-) → 3,4-dihydroxy-2-butanone 4-phosphate + Formate + proton  (cytosol)
   Genes: 1158702.3.1632_6.peg

2. riboflavin synthase, EC 2.5.1.9
   4-(1-D-Ribitylamino)-5-aminouracil + 3,4-dihydroxy-2-butanone 4-phosphate → 6,7-Dimethyl-8-(1-D-ribityl)lumazine + 2 Water + hydrogenphosphate  (cytosol)
   Genes: 1158702.3.1631_8.peg

3. riboflavin synthase, EC 2.5.1.9
   2 6,7-Dimethyl-8-(1-D-ribityl)lumazine → 4-(1-D-Ribitylamino)-5-aminouracil + Riboflavin  (cytosol)
   Genes: 1158702.3.1633_10.peg

4. Riboflavin Kinase, EC 2.7.1.26
   ATP + Riboflavin → ADP + FMN + proton  (cytosol)
   Genes: 1158702.3.1140_17_19.peg

5. FMN Adenylyltransferase, EC 2.7.7.2
   ATP + FMN + proton → Flavin adenine dinucleotide oxidized + Diphosphate  (cytosol)
   Genes: 1158702.3.1140_17_19.peg

6. FMN reductase, EC 1.5.1.29
   FMN + proton + Nicotinamide adenine dinucleotide - reduced → Reduced FMN + Nicotinamide adenine dinucleotide  (cytosol)
   Genes: U3Q_RS05445

7. diaminohydroxyphosphoribosylaminopryrimidine deaminase (25drapp), EC 3.5.4.26
   2,5-Diamino-6-(ribosylamino)-4-(3H)-pyrimidinone 5-phosphate + Water + proton → 5-Amino-6-(5-phosphoribosylamino)uracil + Ammonium  (cytosol)
   Genes: 1158702.3.1634_2_5.peg

8. 5-amino-6-(5-phosphoribosylamino)uracil reductase, EC 1.1.1.193
   5-Amino-6-(5-phosphoribosylamino)uracil + proton + Nicotinamide adenine dinucleotide phosphate - reduced → 5-Amino-6-(5-phosphoribitylamino)uracil + Nicotinamide adenine dinucleotide phosphate  (cytosol)
   Genes: 1158702.3.1634_2_5.peg

9. pyrimidine phosphatase, EC 3.1.3.-
   5-Amino-6-(5-phosphoribitylamino)uracil + Water → 4-(1-D-Ribitylamino)-5-aminouracil + hydrogenphosphate  (cytosol)
   Genes: 1158702.3.837.peg

10. Ferroxidase, EC 1.16.3.1
   4 Fe2+ + 4 proton + O2 → 4 Fe3+ + 2 Water  (cytosol)
   Genes: U3Q_RS14380

11. GTP cyclohydrolase II, EC 3.5.4.25
   GTP + 3 Water → 2,5-Diamino-6-hydroxy-4-(5-phosphoribosylamino)-pyrimidine + Formate + 2 proton + Diphosphate  (cytosol)
   Genes: 1158702.3.1632_6.peg

12. diaminohydroxyphosphoribosylaminopyrimidine deaminase, EC 3.5.4.26
   2,5-Diamino-6-hydroxy-4-(5-phosphoribosylamino)-pyrimidine + Water + proton → 5-Amino-6-(5-phosphoribosylamino)uracil + Ammonium  (cytosol)
   Genes: U3Q_RS12180 and U3Q_RS12180

13. GTP diphosphokinase, EC 2.7.6.5
   ATP + GTP → AMP + Guanosine 3-diphosphate 5-triphosphate + proton  (cytosol)
   Genes: U3Q_RS11535 or (U3Q_RS16185 or U3Q_RS08440)

14. 5-Nucleotidase (dTMP), EC 3.1.3.35, 3.1.3.5, 3.1.3.89
   Water + NMN → hydrogenphosphate + N-Ribosylnicotinamide  (cytosol)
   Genes: U3Q_RS17320

Genes: 1158702.3.1634_2_5.peg, 1158702.3.1632_6.peg, U3Q_RS12180, U3Q_RS14380, 1158702.3.1140_17_19.peg, U3Q_RS05445, U3Q_RS11535, U3Q_RS16185, U3Q_RS08440, U3Q_RS17320, 1158702.3.837.peg, 1158702.3.1631_8.peg, 1158702.3.1633_10.peg